Tyrosine metabolism in Helicobacter pylori SJM180
Subsystem of AGORA2 Helicobacter pylori SJM180, a genome-scale metabolic model of Helicobacter pylori SJM180, version 2.01. It holds 6 reactions and 6 genes.
Reactions are grouped by the subsystem they have in other AGORA2 strains.

1. 3, 4-Dihydroxyphenylethyleneglycol:NAD+ Oxidoreductase, EC 1.1.1.1
   3,4-Dihydroxymandelaldehyde + H+ + NADH ⇌ 3,4-Dihydroxyphenylethyleneglycol + NAD+  (cytoplasm)
   Genes: HPSJM_RS05265

2. Arogenate dehydrogenase (NAD+), EC 1.3.1.43
   L-Arogenate + NAD+ ⇌ CO2 + NADH + L-tyrosine  (cytoplasm)
   Genes: 765962.4.1419_24.peg

3. Tyrosine Transaminase, EC 2.6.1.1, 2.6.1.5, 2.6.1.57, 2.6.1.9
   2-Oxoglutarate + L-tyrosine ⇌ 3-(4-hydroxyphenyl)pyruvate + L-glutamate  (cytoplasm)
   Genes: 765962.4.679_10_21.peg

4. prephenate dehydrogenase, EC 1.3.1.12
   NAD+ + Prephenate → 3-(4-hydroxyphenyl)pyruvate + CO2 + NADH  (cytoplasm)
   Genes: 765962.4.1419_24.peg

5. PrephenateNADP+ oxidoreductase(decarboxylating), EC 1.3.1.13
   NADP+ + Prephenate → 3-(4-hydroxyphenyl)pyruvate + CO2 + NADPH  (cytoplasm)
   Genes: HPSJM_RS06855 or WP_000643494.1

6. ATP:[protein]-L-tyrosine O-phosphotransferase (receptor-type)
   ATP + H+ + Protein tyrosine ⇌ Protein Tyrosine Phosphate + ADP  (cytoplasm)
   Genes: WP_001168590.1